1-acyl-sn-glycerol-3-phosphate acyltransferase alpha (gene AGPAT1, UniProt Q99943, HMDBP01581, locus 6p21.3); also called 1-AGP acyltransferase 1, 1-AGPAT 1, 1-acylglycerol-3-phosphate O-acyltransferase 1, LPAAT-alpha, Lysophosphatidic acid acyltransferase alpha, Protein G15 (part 85 of 96)

Organism: Homo sapiens

Pathways:
De Novo Triacylglycerol Biosynthesis TG(i-19:0/i-20:0/22:0) (SMP39742); De Novo Triacylglycerol Biosynthesis TG(i-19:0/i-20:0/a-21:0) (SMP39743); De Novo Triacylglycerol Biosynthesis TG(i-19:0/i-20:0/a-25:0) (SMP39744); De Novo Triacylglycerol Biosynthesis TG(i-19:0/i-20:0/i-20:0) (SMP39745); De Novo Triacylglycerol Biosynthesis TG(i-19:0/i-20:0/i-21:0) (SMP39746); De Novo Triacylglycerol Biosynthesis TG(i-19:0/i-20:0/i-22:0) (SMP39747); De Novo Triacylglycerol Biosynthesis TG(i-19:0/i-20:0/i-24:0) (SMP39748); De Novo Triacylglycerol Biosynthesis TG(i-19:0/i-21:0/10:0) (SMP39749); De Novo Triacylglycerol Biosynthesis TG(i-19:0/i-21:0/12:0) (SMP39750); De Novo Triacylglycerol Biosynthesis TG(i-19:0/i-21:0/13:0) (SMP39751); De Novo Triacylglycerol Biosynthesis TG(i-19:0/i-21:0/14:0) (SMP39752); De Novo Triacylglycerol Biosynthesis TG(i-19:0/i-21:0/15:0) (SMP39753); De Novo Triacylglycerol Biosynthesis TG(i-19:0/i-21:0/16:0) (SMP39754); De Novo Triacylglycerol Biosynthesis TG(i-19:0/i-21:0/17:0) (SMP39755); De Novo Triacylglycerol Biosynthesis TG(i-19:0/i-21:0/18:0) (SMP39756); De Novo Triacylglycerol Biosynthesis TG(i-19:0/i-21:0/19:0) (SMP39757); De Novo Triacylglycerol Biosynthesis TG(i-19:0/i-21:0/20:0) (SMP39758); De Novo Triacylglycerol Biosynthesis TG(i-19:0/i-21:0/21:0) (SMP39759); De Novo Triacylglycerol Biosynthesis TG(i-19:0/i-21:0/22:0) (SMP39760); De Novo Triacylglycerol Biosynthesis TG(i-19:0/i-21:0/8:0) (SMP39761); De Novo Triacylglycerol Biosynthesis TG(i-19:0/i-21:0/a-13:0) (SMP39762); De Novo Triacylglycerol Biosynthesis TG(i-19:0/i-21:0/a-15:0) (SMP39763); De Novo Triacylglycerol Biosynthesis TG(i-19:0/i-21:0/a-17:0) (SMP39764); De Novo Triacylglycerol Biosynthesis TG(i-19:0/i-21:0/a-21:0) (SMP39765); De Novo Triacylglycerol Biosynthesis TG(i-19:0/i-21:0/a-25:0) (SMP39766); De Novo Triacylglycerol Biosynthesis TG(i-19:0/i-21:0/i-12:0) (SMP39767); De Novo Triacylglycerol Biosynthesis TG(i-19:0/i-21:0/i-13:0) (SMP39768); De Novo Triacylglycerol Biosynthesis TG(i-19:0/i-21:0/i-14:0) (SMP39769); De Novo Triacylglycerol Biosynthesis TG(i-19:0/i-21:0/i-15:0) (SMP39770); De Novo Triacylglycerol Biosynthesis TG(i-19:0/i-21:0/i-16:0) (SMP39771); De Novo Triacylglycerol Biosynthesis TG(i-19:0/i-21:0/i-17:0) (SMP39772); De Novo Triacylglycerol Biosynthesis TG(i-19:0/i-21:0/i-18:0) (SMP39773); De Novo Triacylglycerol Biosynthesis TG(i-19:0/i-21:0/i-20:0) (SMP39774); De Novo Triacylglycerol Biosynthesis TG(i-19:0/i-21:0/i-21:0) (SMP39775); De Novo Triacylglycerol Biosynthesis TG(i-19:0/i-21:0/i-22:0) (SMP39776); De Novo Triacylglycerol Biosynthesis TG(i-19:0/i-21:0/i-24:0) (SMP39777); De Novo Triacylglycerol Biosynthesis TG(i-19:0/i-22:0/10:0) (SMP39778); De Novo Triacylglycerol Biosynthesis TG(i-19:0/i-22:0/12:0) (SMP39779); De Novo Triacylglycerol Biosynthesis TG(i-19:0/i-22:0/13:0) (SMP39780); De Novo Triacylglycerol Biosynthesis TG(i-19:0/i-22:0/14:0) (SMP39781); De Novo Triacylglycerol Biosynthesis TG(i-19:0/i-22:0/15:0) (SMP39782); De Novo Triacylglycerol Biosynthesis TG(i-19:0/i-22:0/16:0) (SMP39783); De Novo Triacylglycerol Biosynthesis TG(i-19:0/i-22:0/17:0) (SMP39784); De Novo Triacylglycerol Biosynthesis TG(i-19:0/i-22:0/18:0) (SMP39785); De Novo Triacylglycerol Biosynthesis TG(i-19:0/i-22:0/19:0) (SMP39786); De Novo Triacylglycerol Biosynthesis TG(i-19:0/i-22:0/20:0) (SMP39787); De Novo Triacylglycerol Biosynthesis TG(i-19:0/i-22:0/21:0) (SMP39788); De Novo Triacylglycerol Biosynthesis TG(i-19:0/i-22:0/22:0) (SMP39789); De Novo Triacylglycerol Biosynthesis TG(i-19:0/i-22:0/8:0) (SMP39790); De Novo Triacylglycerol Biosynthesis TG(i-19:0/i-22:0/a-13:0) (SMP39791); De Novo Triacylglycerol Biosynthesis TG(i-19:0/i-22:0/a-15:0) (SMP39792); De Novo Triacylglycerol Biosynthesis TG(i-19:0/i-22:0/a-17:0) (SMP39793); De Novo Triacylglycerol Biosynthesis TG(i-19:0/i-22:0/a-21:0) (SMP39794); De Novo Triacylglycerol Biosynthesis TG(i-19:0/i-22:0/a-25:0) (SMP39795); De Novo Triacylglycerol Biosynthesis TG(i-19:0/i-22:0/i-12:0) (SMP39796); De Novo Triacylglycerol Biosynthesis TG(i-19:0/i-22:0/i-13:0) (SMP39797); De Novo Triacylglycerol Biosynthesis TG(i-19:0/i-22:0/i-14:0) (SMP39798); De Novo Triacylglycerol Biosynthesis TG(i-19:0/i-22:0/i-15:0) (SMP39799); De Novo Triacylglycerol Biosynthesis TG(i-19:0/i-22:0/i-16:0) (SMP39800); De Novo Triacylglycerol Biosynthesis TG(i-19:0/i-22:0/i-17:0) (SMP39801); De Novo Triacylglycerol Biosynthesis TG(i-19:0/i-22:0/i-18:0) (SMP39802); De Novo Triacylglycerol Biosynthesis TG(i-19:0/i-22:0/i-20:0) (SMP39803); De Novo Triacylglycerol Biosynthesis TG(i-19:0/i-22:0/i-21:0) (SMP39804); De Novo Triacylglycerol Biosynthesis TG(i-19:0/i-22:0/i-22:0) (SMP39805); De Novo Triacylglycerol Biosynthesis TG(i-19:0/i-22:0/i-24:0) (SMP39806); De Novo Triacylglycerol Biosynthesis TG(i-19:0/i-24:0/10:0) (SMP39808); De Novo Triacylglycerol Biosynthesis TG(i-19:0/i-24:0/12:0) (SMP39809); De Novo Triacylglycerol Biosynthesis TG(i-19:0/i-24:0/13:0) (SMP39810); De Novo Triacylglycerol Biosynthesis TG(i-19:0/i-24:0/14:0) (SMP39811); De Novo Triacylglycerol Biosynthesis TG(i-19:0/i-24:0/15:0) (SMP39812); De Novo Triacylglycerol Biosynthesis TG(i-19:0/i-24:0/16:0) (SMP39813); De Novo Triacylglycerol Biosynthesis TG(i-19:0/i-24:0/17:0) (SMP39814); De Novo Triacylglycerol Biosynthesis TG(i-19:0/i-24:0/18:0) (SMP39815); De Novo Triacylglycerol Biosynthesis TG(i-19:0/i-24:0/19:0) (SMP39816); De Novo Triacylglycerol Biosynthesis TG(i-19:0/i-24:0/20:0) (SMP39817); De Novo Triacylglycerol Biosynthesis TG(i-19:0/i-24:0/21:0) (SMP39818); De Novo Triacylglycerol Biosynthesis TG(i-19:0/i-24:0/22:0) (SMP39819); De Novo Triacylglycerol Biosynthesis TG(i-19:0/i-24:0/8:0) (SMP39820); De Novo Triacylglycerol Biosynthesis TG(i-19:0/i-24:0/a-13:0) (SMP39821); De Novo Triacylglycerol Biosynthesis TG(i-19:0/i-24:0/a-15:0) (SMP39822); De Novo Triacylglycerol Biosynthesis TG(i-19:0/i-24:0/a-17:0) (SMP39823); De Novo Triacylglycerol Biosynthesis TG(i-19:0/i-24:0/a-21:0) (SMP39824); De Novo Triacylglycerol Biosynthesis TG(i-19:0/i-24:0/a-25:0) (SMP39825); De Novo Triacylglycerol Biosynthesis TG(i-19:0/i-24:0/i-12:0) (SMP39826); De Novo Triacylglycerol Biosynthesis TG(i-19:0/i-24:0/i-13:0) (SMP39827); De Novo Triacylglycerol Biosynthesis TG(i-19:0/i-24:0/i-14:0) (SMP39828); De Novo Triacylglycerol Biosynthesis TG(i-19:0/i-24:0/i-15:0) (SMP39829); De Novo Triacylglycerol Biosynthesis TG(i-19:0/i-24:0/i-16:0) (SMP39830); De Novo Triacylglycerol Biosynthesis TG(i-19:0/i-24:0/i-17:0) (SMP39831); De Novo Triacylglycerol Biosynthesis TG(i-19:0/i-24:0/i-18:0) (SMP39832); De Novo Triacylglycerol Biosynthesis TG(i-19:0/i-24:0/i-20:0) (SMP39833); De Novo Triacylglycerol Biosynthesis TG(i-19:0/i-24:0/i-21:0) (SMP39834); De Novo Triacylglycerol Biosynthesis TG(i-19:0/i-24:0/i-22:0) (SMP39835); De Novo Triacylglycerol Biosynthesis TG(i-19:0/i-24:0/i-24:0) (SMP39836); De Novo Triacylglycerol Biosynthesis TG(i-20:0/10:0/10:0) (SMP39837); De Novo Triacylglycerol Biosynthesis TG(i-20:0/10:0/12:0) (SMP39838); De Novo Triacylglycerol Biosynthesis TG(i-20:0/10:0/13:0) (SMP39839); De Novo Triacylglycerol Biosynthesis TG(i-20:0/10:0/14:0) (SMP39840); De Novo Triacylglycerol Biosynthesis TG(i-20:0/10:0/15:0) (SMP39841); De Novo Triacylglycerol Biosynthesis TG(i-20:0/10:0/16:0) (SMP39842); De Novo Triacylglycerol Biosynthesis TG(i-20:0/10:0/17:0) (SMP39843); De Novo Triacylglycerol Biosynthesis TG(i-20:0/10:0/18:0) (SMP39844); De Novo Triacylglycerol Biosynthesis TG(i-20:0/10:0/19:0) (SMP39845); De Novo Triacylglycerol Biosynthesis TG(i-20:0/10:0/20:0) (SMP39846); De Novo Triacylglycerol Biosynthesis TG(i-20:0/10:0/21:0) (SMP39847); De Novo Triacylglycerol Biosynthesis TG(i-20:0/10:0/22:0) (SMP39848); De Novo Triacylglycerol Biosynthesis TG(i-20:0/10:0/8:0) (SMP39849); De Novo Triacylglycerol Biosynthesis TG(i-20:0/10:0/a-13:0) (SMP39850); De Novo Triacylglycerol Biosynthesis TG(i-20:0/10:0/a-15:0) (SMP39851); De Novo Triacylglycerol Biosynthesis TG(i-20:0/10:0/a-17:0) (SMP39852); De Novo Triacylglycerol Biosynthesis TG(i-20:0/10:0/a-21:0) (SMP39853); De Novo Triacylglycerol Biosynthesis TG(i-20:0/10:0/a-25:0) (SMP39854); De Novo Triacylglycerol Biosynthesis TG(i-20:0/10:0/i-12:0) (SMP39855); De Novo Triacylglycerol Biosynthesis TG(i-20:0/10:0/i-13:0) (SMP39856); De Novo Triacylglycerol Biosynthesis TG(i-20:0/10:0/i-14:0) (SMP39857); De Novo Triacylglycerol Biosynthesis TG(i-20:0/10:0/i-15:0) (SMP39858); De Novo Triacylglycerol Biosynthesis TG(i-20:0/10:0/i-16:0) (SMP39859); De Novo Triacylglycerol Biosynthesis TG(i-20:0/10:0/i-17:0) (SMP39860); De Novo Triacylglycerol Biosynthesis TG(i-20:0/10:0/i-18:0) (SMP39861); De Novo Triacylglycerol Biosynthesis TG(i-20:0/10:0/i-19:0) (SMP39862); De Novo Triacylglycerol Biosynthesis TG(i-20:0/10:0/i-21:0) (SMP39863); De Novo Triacylglycerol Biosynthesis TG(i-20:0/10:0/i-22:0) (SMP39864); De Novo Triacylglycerol Biosynthesis TG(i-20:0/10:0/i-24:0) (SMP39865); De Novo Triacylglycerol Biosynthesis TG(i-20:0/12:0/10:0) (SMP39866); De Novo Triacylglycerol Biosynthesis TG(i-20:0/12:0/12:0) (SMP39867); De Novo Triacylglycerol Biosynthesis TG(i-20:0/12:0/13:0) (SMP39868); De Novo Triacylglycerol Biosynthesis TG(i-20:0/12:0/14:0) (SMP39869); De Novo Triacylglycerol Biosynthesis TG(i-20:0/12:0/15:0) (SMP39870); De Novo Triacylglycerol Biosynthesis TG(i-20:0/12:0/16:0) (SMP39871); De Novo Triacylglycerol Biosynthesis TG(i-20:0/12:0/17:0) (SMP39872); De Novo Triacylglycerol Biosynthesis TG(i-20:0/12:0/18:0) (SMP39873); De Novo Triacylglycerol Biosynthesis TG(i-20:0/12:0/19:0) (SMP39874); De Novo Triacylglycerol Biosynthesis TG(i-20:0/12:0/20:0) (SMP39875); De Novo Triacylglycerol Biosynthesis TG(i-20:0/12:0/21:0) (SMP39876); De Novo Triacylglycerol Biosynthesis TG(i-20:0/12:0/22:0) (SMP39877); De Novo Triacylglycerol Biosynthesis TG(i-20:0/12:0/8:0) (SMP39878); De Novo Triacylglycerol Biosynthesis TG(i-20:0/12:0/a-13:0) (SMP39879); De Novo Triacylglycerol Biosynthesis TG(i-20:0/12:0/a-15:0) (SMP39880); De Novo Triacylglycerol Biosynthesis TG(i-20:0/12:0/a-17:0) (SMP39881); De Novo Triacylglycerol Biosynthesis TG(i-20:0/12:0/a-21:0) (SMP39882); De Novo Triacylglycerol Biosynthesis TG(i-20:0/12:0/a-25:0) (SMP39883); De Novo Triacylglycerol Biosynthesis TG(i-20:0/12:0/i-12:0) (SMP39884); De Novo Triacylglycerol Biosynthesis TG(i-20:0/12:0/i-13:0) (SMP39885); De Novo Triacylglycerol Biosynthesis TG(i-20:0/12:0/i-14:0) (SMP39886); De Novo Triacylglycerol Biosynthesis TG(i-20:0/12:0/i-15:0) (SMP39887); De Novo Triacylglycerol Biosynthesis TG(i-20:0/12:0/i-16:0) (SMP39888); De Novo Triacylglycerol Biosynthesis TG(i-20:0/12:0/i-17:0) (SMP39889); De Novo Triacylglycerol Biosynthesis TG(i-20:0/12:0/i-18:0) (SMP39890); De Novo Triacylglycerol Biosynthesis TG(i-20:0/12:0/i-19:0) (SMP39891); De Novo Triacylglycerol Biosynthesis TG(i-20:0/12:0/i-21:0) (SMP39892); De Novo Triacylglycerol Biosynthesis TG(i-20:0/12:0/i-22:0) (SMP39893); De Novo Triacylglycerol Biosynthesis TG(i-20:0/12:0/i-24:0) (SMP39894); De Novo Triacylglycerol Biosynthesis TG(i-20:0/13:0/10:0) (SMP39895); De Novo Triacylglycerol Biosynthesis TG(i-20:0/13:0/12:0) (SMP39896); De Novo Triacylglycerol Biosynthesis TG(i-20:0/13:0/13:0) (SMP39897); De Novo Triacylglycerol Biosynthesis TG(i-20:0/13:0/14:0) (SMP39898); De Novo Triacylglycerol Biosynthesis TG(i-20:0/13:0/15:0) (SMP39899); De Novo Triacylglycerol Biosynthesis TG(i-20:0/13:0/16:0) (SMP39900); De Novo Triacylglycerol Biosynthesis TG(i-20:0/13:0/17:0) (SMP39901); De Novo Triacylglycerol Biosynthesis TG(i-20:0/13:0/18:0) (SMP39902); De Novo Triacylglycerol Biosynthesis TG(i-20:0/13:0/19:0) (SMP39903); De Novo Triacylglycerol Biosynthesis TG(i-20:0/13:0/20:0) (SMP39904); De Novo Triacylglycerol Biosynthesis TG(i-20:0/13:0/21:0) (SMP39905); De Novo Triacylglycerol Biosynthesis TG(i-20:0/13:0/22:0) (SMP39906); De Novo Triacylglycerol Biosynthesis TG(i-20:0/13:0/8:0) (SMP39907); De Novo Triacylglycerol Biosynthesis TG(i-20:0/13:0/a-13:0) (SMP39908); De Novo Triacylglycerol Biosynthesis TG(i-20:0/13:0/a-15:0) (SMP39909); De Novo Triacylglycerol Biosynthesis TG(i-20:0/13:0/a-17:0) (SMP39910); De Novo Triacylglycerol Biosynthesis TG(i-20:0/13:0/a-21:0) (SMP39911); De Novo Triacylglycerol Biosynthesis TG(i-20:0/13:0/a-25:0) (SMP39912); De Novo Triacylglycerol Biosynthesis TG(i-20:0/13:0/i-12:0) (SMP39913); De Novo Triacylglycerol Biosynthesis TG(i-20:0/13:0/i-13:0) (SMP39914); De Novo Triacylglycerol Biosynthesis TG(i-20:0/13:0/i-14:0) (SMP39915); De Novo Triacylglycerol Biosynthesis TG(i-20:0/13:0/i-15:0) (SMP39916); De Novo Triacylglycerol Biosynthesis TG(i-20:0/13:0/i-16:0) (SMP39917); De Novo Triacylglycerol Biosynthesis TG(i-20:0/13:0/i-17:0) (SMP39918); De Novo Triacylglycerol Biosynthesis TG(i-20:0/13:0/i-18:0) (SMP39919); De Novo Triacylglycerol Biosynthesis TG(i-20:0/13:0/i-19:0) (SMP39920); De Novo Triacylglycerol Biosynthesis TG(i-20:0/13:0/i-21:0) (SMP39921); De Novo Triacylglycerol Biosynthesis TG(i-20:0/13:0/i-22:0) (SMP39922); De Novo Triacylglycerol Biosynthesis TG(i-20:0/13:0/i-24:0) (SMP39923); De Novo Triacylglycerol Biosynthesis TG(i-20:0/14:0/10:0) (SMP39924); De Novo Triacylglycerol Biosynthesis TG(i-20:0/14:0/12:0) (SMP39925); De Novo Triacylglycerol Biosynthesis TG(i-20:0/14:0/13:0) (SMP39926); De Novo Triacylglycerol Biosynthesis TG(i-20:0/14:0/14:0) (SMP39927); De Novo Triacylglycerol Biosynthesis TG(i-20:0/14:0/15:0) (SMP39928); De Novo Triacylglycerol Biosynthesis TG(i-20:0/14:0/16:0) (SMP39929); De Novo Triacylglycerol Biosynthesis TG(i-20:0/14:0/17:0) (SMP39930); De Novo Triacylglycerol Biosynthesis TG(i-20:0/14:0/18:0) (SMP39931); De Novo Triacylglycerol Biosynthesis TG(i-20:0/14:0/19:0) (SMP39932); De Novo Triacylglycerol Biosynthesis TG(i-20:0/14:0/20:0) (SMP39933); De Novo Triacylglycerol Biosynthesis TG(i-20:0/14:0/21:0) (SMP39934); De Novo Triacylglycerol Biosynthesis TG(i-20:0/14:0/22:0) (SMP39935); De Novo Triacylglycerol Biosynthesis TG(i-20:0/14:0/8:0) (SMP39936); De Novo Triacylglycerol Biosynthesis TG(i-20:0/14:0/a-13:0) (SMP39937); De Novo Triacylglycerol Biosynthesis TG(i-20:0/14:0/a-15:0) (SMP39938); De Novo Triacylglycerol Biosynthesis TG(i-20:0/14:0/a-17:0) (SMP39939); De Novo Triacylglycerol Biosynthesis TG(i-20:0/14:0/a-21:0) (SMP39940); De Novo Triacylglycerol Biosynthesis TG(i-20:0/14:0/a-25:0) (SMP39941); De Novo Triacylglycerol Biosynthesis TG(i-20:0/14:0/i-12:0) (SMP39942); De Novo Triacylglycerol Biosynthesis TG(i-20:0/14:0/i-13:0) (SMP39943); De Novo Triacylglycerol Biosynthesis TG(i-20:0/14:0/i-14:0) (SMP39944); De Novo Triacylglycerol Biosynthesis TG(i-20:0/14:0/i-15:0) (SMP39945); De Novo Triacylglycerol Biosynthesis TG(i-20:0/14:0/i-16:0) (SMP39946); De Novo Triacylglycerol Biosynthesis TG(i-20:0/14:0/i-17:0) (SMP39947); De Novo Triacylglycerol Biosynthesis TG(i-20:0/14:0/i-18:0) (SMP39948); De Novo Triacylglycerol Biosynthesis TG(i-20:0/14:0/i-19:0) (SMP39949); De Novo Triacylglycerol Biosynthesis TG(i-20:0/14:0/i-21:0) (SMP39950); De Novo Triacylglycerol Biosynthesis TG(i-20:0/14:0/i-22:0) (SMP39951); De Novo Triacylglycerol Biosynthesis TG(i-20:0/14:0/i-24:0) (SMP39952); De Novo Triacylglycerol Biosynthesis TG(i-20:0/15:0/10:0) (SMP39953); De Novo Triacylglycerol Biosynthesis TG(i-20:0/15:0/12:0) (SMP39954); De Novo Triacylglycerol Biosynthesis TG(i-20:0/15:0/13:0) (SMP39955); De Novo Triacylglycerol Biosynthesis TG(i-20:0/15:0/14:0) (SMP39956); De Novo Triacylglycerol Biosynthesis TG(i-20:0/15:0/15:0) (SMP39957); De Novo Triacylglycerol Biosynthesis TG(i-20:0/15:0/16:0) (SMP39958); De Novo Triacylglycerol Biosynthesis TG(i-20:0/15:0/17:0) (SMP39959); De Novo Triacylglycerol Biosynthesis TG(i-20:0/15:0/18:0) (SMP39960); De Novo Triacylglycerol Biosynthesis TG(i-20:0/15:0/19:0) (SMP39961); De Novo Triacylglycerol Biosynthesis TG(i-20:0/15:0/20:0) (SMP39962); De Novo Triacylglycerol Biosynthesis TG(i-20:0/15:0/21:0) (SMP39963); De Novo Triacylglycerol Biosynthesis TG(i-20:0/15:0/22:0) (SMP39964); De Novo Triacylglycerol Biosynthesis TG(i-20:0/15:0/8:0) (SMP39965); De Novo Triacylglycerol Biosynthesis TG(i-20:0/15:0/a-13:0) (SMP39966); De Novo Triacylglycerol Biosynthesis TG(i-20:0/15:0/a-15:0) (SMP39967); De Novo Triacylglycerol Biosynthesis TG(i-20:0/15:0/a-17:0) (SMP39968); De Novo Triacylglycerol Biosynthesis TG(i-20:0/15:0/a-21:0) (SMP39969); De Novo Triacylglycerol Biosynthesis TG(i-20:0/15:0/a-25:0) (SMP39970); De Novo Triacylglycerol Biosynthesis TG(i-20:0/15:0/i-12:0) (SMP39971); De Novo Triacylglycerol Biosynthesis TG(i-20:0/15:0/i-13:0) (SMP39972); De Novo Triacylglycerol Biosynthesis TG(i-20:0/15:0/i-14:0) (SMP39973); De Novo Triacylglycerol Biosynthesis TG(i-20:0/15:0/i-15:0) (SMP39974); De Novo Triacylglycerol Biosynthesis TG(i-20:0/15:0/i-16:0) (SMP39975); De Novo Triacylglycerol Biosynthesis TG(i-20:0/15:0/i-17:0) (SMP39976); De Novo Triacylglycerol Biosynthesis TG(i-20:0/15:0/i-18:0) (SMP39977); De Novo Triacylglycerol Biosynthesis TG(i-20:0/15:0/i-19:0) (SMP39978); De Novo Triacylglycerol Biosynthesis TG(i-20:0/15:0/i-21:0) (SMP39979); De Novo Triacylglycerol Biosynthesis TG(i-20:0/15:0/i-22:0) (SMP39980); De Novo Triacylglycerol Biosynthesis TG(i-20:0/15:0/i-24:0) (SMP39981); De Novo Triacylglycerol Biosynthesis TG(i-20:0/16:0/10:0) (SMP39982); De Novo Triacylglycerol Biosynthesis TG(i-20:0/16:0/12:0) (SMP39983); De Novo Triacylglycerol Biosynthesis TG(i-20:0/16:0/13:0) (SMP39984); De Novo Triacylglycerol Biosynthesis TG(i-20:0/16:0/14:0) (SMP39985); De Novo Triacylglycerol Biosynthesis TG(i-20:0/16:0/15:0) (SMP39986); De Novo Triacylglycerol Biosynthesis TG(i-20:0/16:0/16:0) (SMP39987); De Novo Triacylglycerol Biosynthesis TG(i-20:0/16:0/17:0) (SMP39988); De Novo Triacylglycerol Biosynthesis TG(i-20:0/16:0/18:0) (SMP39989); De Novo Triacylglycerol Biosynthesis TG(i-20:0/16:0/19:0) (SMP39990); De Novo Triacylglycerol Biosynthesis TG(i-20:0/16:0/20:0) (SMP39991); De Novo Triacylglycerol Biosynthesis TG(i-20:0/16:0/21:0) (SMP39992); De Novo Triacylglycerol Biosynthesis TG(i-20:0/16:0/22:0) (SMP39993); De Novo Triacylglycerol Biosynthesis TG(i-20:0/16:0/8:0) (SMP39994); De Novo Triacylglycerol Biosynthesis TG(i-20:0/16:0/a-13:0) (SMP39995); De Novo Triacylglycerol Biosynthesis TG(i-20:0/16:0/a-15:0) (SMP39996); De Novo Triacylglycerol Biosynthesis TG(i-20:0/16:0/a-17:0) (SMP39997); De Novo Triacylglycerol Biosynthesis TG(i-20:0/16:0/a-21:0) (SMP39998); De Novo Triacylglycerol Biosynthesis TG(i-20:0/16:0/a-25:0) (SMP39999); De Novo Triacylglycerol Biosynthesis TG(i-20:0/16:0/i-12:0) (SMP40000); De Novo Triacylglycerol Biosynthesis TG(i-20:0/16:0/i-13:0) (SMP40001); De Novo Triacylglycerol Biosynthesis TG(i-20:0/16:0/i-14:0) (SMP40002); De Novo Triacylglycerol Biosynthesis TG(i-20:0/16:0/i-15:0) (SMP40003); De Novo Triacylglycerol Biosynthesis TG(i-20:0/16:0/i-16:0) (SMP40004); De Novo Triacylglycerol Biosynthesis TG(i-20:0/16:0/i-17:0) (SMP40005); De Novo Triacylglycerol Biosynthesis TG(i-20:0/16:0/i-18:0) (SMP40006); De Novo Triacylglycerol Biosynthesis TG(i-20:0/16:0/i-19:0) (SMP40007); De Novo Triacylglycerol Biosynthesis TG(i-20:0/16:0/i-21:0) (SMP40008); De Novo Triacylglycerol Biosynthesis TG(i-20:0/16:0/i-22:0) (SMP40009); De Novo Triacylglycerol Biosynthesis TG(i-20:0/16:0/i-24:0) (SMP40010); De Novo Triacylglycerol Biosynthesis TG(i-20:0/17:0/10:0) (SMP40011); De Novo Triacylglycerol Biosynthesis TG(i-20:0/17:0/12:0) (SMP40012); De Novo Triacylglycerol Biosynthesis TG(i-20:0/17:0/13:0) (SMP40013); De Novo Triacylglycerol Biosynthesis TG(i-20:0/17:0/14:0) (SMP40014); De Novo Triacylglycerol Biosynthesis TG(i-20:0/17:0/15:0) (SMP40015); De Novo Triacylglycerol Biosynthesis TG(i-20:0/17:0/16:0) (SMP40016); De Novo Triacylglycerol Biosynthesis TG(i-20:0/17:0/17:0) (SMP40017); De Novo Triacylglycerol Biosynthesis TG(i-20:0/17:0/18:0) (SMP40018); De Novo Triacylglycerol Biosynthesis TG(i-20:0/17:0/19:0) (SMP40019); De Novo Triacylglycerol Biosynthesis TG(i-20:0/17:0/20:0) (SMP40020); De Novo Triacylglycerol Biosynthesis TG(i-20:0/17:0/21:0) (SMP40021); De Novo Triacylglycerol Biosynthesis TG(i-20:0/17:0/22:0) (SMP40022); De Novo Triacylglycerol Biosynthesis TG(i-20:0/17:0/8:0) (SMP40023); De Novo Triacylglycerol Biosynthesis TG(i-20:0/17:0/a-13:0) (SMP40024); De Novo Triacylglycerol Biosynthesis TG(i-20:0/17:0/a-15:0) (SMP40025); De Novo Triacylglycerol Biosynthesis TG(i-20:0/17:0/a-17:0) (SMP40026); De Novo Triacylglycerol Biosynthesis TG(i-20:0/17:0/a-21:0) (SMP40027); De Novo Triacylglycerol Biosynthesis TG(i-20:0/17:0/a-25:0) (SMP40028); De Novo Triacylglycerol Biosynthesis TG(i-20:0/17:0/i-12:0) (SMP40029); De Novo Triacylglycerol Biosynthesis TG(i-20:0/17:0/i-13:0) (SMP40030); De Novo Triacylglycerol Biosynthesis TG(i-20:0/17:0/i-14:0) (SMP40031); De Novo Triacylglycerol Biosynthesis TG(i-20:0/17:0/i-15:0) (SMP40032); De Novo Triacylglycerol Biosynthesis TG(i-20:0/17:0/i-16:0) (SMP40033); De Novo Triacylglycerol Biosynthesis TG(i-20:0/17:0/i-17:0) (SMP40034); De Novo Triacylglycerol Biosynthesis TG(i-20:0/17:0/i-18:0) (SMP40035); De Novo Triacylglycerol Biosynthesis TG(i-20:0/17:0/i-19:0) (SMP40036); De Novo Triacylglycerol Biosynthesis TG(i-20:0/17:0/i-21:0) (SMP40037); De Novo Triacylglycerol Biosynthesis TG(i-20:0/17:0/i-22:0) (SMP40038); De Novo Triacylglycerol Biosynthesis TG(i-20:0/17:0/i-24:0) (SMP40039); De Novo Triacylglycerol Biosynthesis TG(i-20:0/18:0/10:0) (SMP40040); De Novo Triacylglycerol Biosynthesis TG(i-20:0/18:0/12:0) (SMP40041); De Novo Triacylglycerol Biosynthesis TG(i-20:0/18:0/13:0) (SMP40042); De Novo Triacylglycerol Biosynthesis TG(i-20:0/18:0/14:0) (SMP40043); De Novo Triacylglycerol Biosynthesis TG(i-20:0/18:0/15:0) (SMP40044); De Novo Triacylglycerol Biosynthesis TG(i-20:0/18:0/16:0) (SMP40045); De Novo Triacylglycerol Biosynthesis TG(i-20:0/18:0/17:0) (SMP40046); De Novo Triacylglycerol Biosynthesis TG(i-20:0/18:0/18:0) (SMP40047); De Novo Triacylglycerol Biosynthesis TG(i-20:0/18:0/19:0) (SMP40048); De Novo Triacylglycerol Biosynthesis TG(i-20:0/18:0/20:0) (SMP40049); De Novo Triacylglycerol Biosynthesis TG(i-20:0/18:0/21:0) (SMP40050); De Novo Triacylglycerol Biosynthesis TG(i-20:0/18:0/22:0) (SMP40051); De Novo Triacylglycerol Biosynthesis TG(i-20:0/18:0/8:0) (SMP40052); De Novo Triacylglycerol Biosynthesis TG(i-20:0/18:0/a-13:0) (SMP40053); De Novo Triacylglycerol Biosynthesis TG(i-20:0/18:0/a-15:0) (SMP40054); De Novo Triacylglycerol Biosynthesis TG(i-20:0/18:0/a-17:0) (SMP40055); De Novo Triacylglycerol Biosynthesis TG(i-20:0/18:0/a-21:0) (SMP40056); De Novo Triacylglycerol Biosynthesis TG(i-20:0/18:0/a-25:0) (SMP40057); De Novo Triacylglycerol Biosynthesis TG(i-20:0/18:0/i-12:0) (SMP40058); De Novo Triacylglycerol Biosynthesis TG(i-20:0/18:0/i-13:0) (SMP40059); De Novo Triacylglycerol Biosynthesis TG(i-20:0/18:0/i-14:0) (SMP40060); De Novo Triacylglycerol Biosynthesis TG(i-20:0/18:0/i-15:0) (SMP40061); De Novo Triacylglycerol Biosynthesis TG(i-20:0/18:0/i-16:0) (SMP40062)